# 2-Oxocarboxylic acid metabolism - Ostreococcus lucimarinus
KEGG pathway olu01210
Organism: Ostreococcus lucimarinus (Eukaryotes > Plants > Green algae > Mamiellophyceae)
Projected from a reference pathway through KEGG orthologs, so not all of it need apply to this organism.
Class: Pathway map

Valine/isoleucine biosynthesis, pyruvate => valine / 2-oxobutanoate => isoleucine (module M00019, complete in this genome):
1. Pyruvate => (S)-2-Acetolactate. (S)-2-Acetolactate + CO2 <=> 2 Pyruvate (R00226, EC 2.2.1.6). Catalysed by acetolactate synthase I/II/III large subunit: OSTLU_51596, OSTLU_89681; acetolactate synthase I/III small subunit: OSTLU_44053.
2. (S)-2-Acetolactate <=> 3-Hydroxy-3-methyl-2-oxobutanoic acid (R05071, EC 1.1.1.86). Catalysed by ketol-acid reductoisomerase: OSTLU_30575.
3. 3-Hydroxy-3-methyl-2-oxobutanoic acid => (R)-2,3-Dihydroxy-3-methylbutanoate. (R)-2,3-Dihydroxy-3-methylbutanoate + NADP+ <=> 3-Hydroxy-3-methyl-2-oxobutanoic acid + NADPH + H+ (R04440, EC 1.1.1.86). Catalysed by ketol-acid reductoisomerase: OSTLU_30575.
- Alternative to steps 2-3: (S)-2-Acetolactate => (R)-2,3-Dihydroxy-3-methylbutanoate. (R)-2,3-Dihydroxy-3-methylbutanoate + NADP+ <=> (S)-2-Acetolactate + NADPH + H+ (R04439, EC 1.1.1.86). Catalysed by ketol-acid reductoisomerase: OSTLU_30575.
4. (R)-2,3-Dihydroxy-3-methylbutanoate => 3-Methyl-2-oxobutanoic acid. (R)-2,3-Dihydroxy-3-methylbutanoate <=> 3-Methyl-2-oxobutanoic acid + H2O (R04441, EC 4.2.1.9). Catalysed by dihydroxy-acid dehydratase: OSTLU_34354.
5. 3-Methyl-2-oxobutanoic acid <=> L-Valine. L-Valine + 2-Oxoglutarate <=> 3-Methyl-2-oxobutanoic acid + L-Glutamate (R01214, EC 2.6.1.42). Catalysed by branched-chain amino acid aminotransferase: OSTLU_31397, OSTLU_33086.
6. New starting compound: 2-Oxobutanoate => (S)-2-Aceto-2-hydroxybutanoate. Pyruvate + 2-Oxobutanoate <=> (S)-2-Aceto-2-hydroxybutanoate + CO2 (R08648, EC 2.2.1.6). Catalysed by acetolactate synthase I/II/III large subunit: OSTLU_51596, OSTLU_89681; acetolactate synthase I/III small subunit: OSTLU_44053.
7. (S)-2-Aceto-2-hydroxybutanoate <=> (R)-3-Hydroxy-3-methyl-2-oxopentanoate (R05069, EC 1.1.1.86). Catalysed by ketol-acid reductoisomerase: OSTLU_30575.
8. (R)-3-Hydroxy-3-methyl-2-oxopentanoate => (R)-2,3-Dihydroxy-3-methylpentanoate. (R)-2,3-Dihydroxy-3-methylpentanoate + NADP+ <=> (R)-3-Hydroxy-3-methyl-2-oxopentanoate + NADPH + H+ (R05068, EC 1.1.1.86). Catalysed by ketol-acid reductoisomerase: OSTLU_30575.
9. (R)-2,3-Dihydroxy-3-methylpentanoate => (S)-3-Methyl-2-oxopentanoic acid. (R)-2,3-Dihydroxy-3-methylpentanoate <=> (S)-3-Methyl-2-oxopentanoic acid + H2O (R05070, EC 4.2.1.9). Catalysed by dihydroxy-acid dehydratase: OSTLU_34354.
10. (S)-3-Methyl-2-oxopentanoic acid <=> L-Isoleucine. L-Isoleucine + 2-Oxoglutarate <=> (S)-3-Methyl-2-oxopentanoic acid + L-Glutamate (R02199, EC 2.6.1.42). Catalysed by branched-chain amino acid aminotransferase: OSTLU_31397, OSTLU_33086.

Ornithine biosynthesis, glutamate => ornithine (module M00028, complete in this genome):
1. L-Glutamate => N-Acetyl-L-glutamate. Acetyl-CoA + L-Glutamate <=> CoA + N-Acetyl-L-glutamate (R00259, EC 2.3.1.1). Catalysed by glutamate N-acetyltransferase / amino-acid N-acetyltransferase: OSTLU_33128; amino-acid N-acetyltransferase: OSTLU_1828.
2. N-Acetyl-L-glutamate => N-Acetyl-L-glutamate 5-phosphate. ATP + N-Acetyl-L-glutamate <=> ADP + N-Acetyl-L-glutamate 5-phosphate (R02649, EC 2.7.2.8). Catalysed by acetylglutamate kinase: OSTLU_52011.
3. N-Acetyl-L-glutamate 5-phosphate => N-Acetyl-L-glutamate 5-semialdehyde. N-Acetyl-L-glutamate 5-semialdehyde + Orthophosphate + NADP+ <=> N-Acetyl-L-glutamate 5-phosphate + NADPH + H+ (R03443, EC 1.2.1.38). Catalysed by N-acetyl-gamma-glutamyl-phosphate reductase: OSTLU_43628.
4. N-Acetyl-L-glutamate 5-semialdehyde => N-Acetylornithine. N-Acetylornithine + 2-Oxoglutarate <=> N-Acetyl-L-glutamate 5-semialdehyde + L-Glutamate (R02283, EC 2.6.1.11). Catalysed by acetylornithine aminotransferase: OSTLU_19153.
5. N-Acetylornithine => L-Ornithine. N-Acetylornithine + H2O <=> Acetate + L-Ornithine (R00669, EC 3.5.1.16). Catalysed by acetylornithine deacetylase: OSTLU_29911. Alternatively: N-Acetylornithine + L-Glutamate <=> L-Ornithine + N-Acetyl-L-glutamate (R02282, EC 2.3.1.35). Catalysed by glutamate N-acetyltransferase / amino-acid N-acetyltransferase: OSTLU_33128.

Leucine biosynthesis, 2-oxoisovalerate => 2-oxoisocaproate (module M00432, complete in this genome):
1. 3-Methyl-2-oxobutanoic acid + Acetyl-CoA => alpha-Isopropylmalate. alpha-Isopropylmalate + CoA <=> Acetyl-CoA + 3-Methyl-2-oxobutanoic acid + H2O (R01213, EC 2.3.3.13). Catalysed by 2-isopropylmalate synthase: OSTLU_29150.
2. alpha-Isopropylmalate => (2R,3S)-3-Isopropylmalate. alpha-Isopropylmalate <=> 2-Isopropylmaleate + H2O (R03968, EC 4.2.1.33). Catalysed by 3-isopropylmalate dehydratase: OSTLU_28677. Then: (2R,3S)-3-Isopropylmalate <=> 2-Isopropylmaleate + H2O (R04001, EC 4.2.1.33). Catalysed by 3-isopropylmalate dehydratase: OSTLU_28677.
3. (2R,3S)-3-Isopropylmalate => 4-Methyl-2-oxopentanoate. (2R,3S)-3-Isopropylmalate + NAD+ <=> (2S)-2-Isopropyl-3-oxosuccinate + NADH + H+ (R04426, EC 1.1.1.85). Catalysed by 3-isopropylmalate dehydrogenase: OSTLU_29616. Then: 4-Methyl-2-oxopentanoate + CO2 <=> (2S)-2-Isopropyl-3-oxosuccinate (R01652). Non-enzymatic.

Citrate cycle, first carbon oxidation, oxaloacetate => 2-oxoglutarate (module M00010, partly present):
1. Oxaloacetate + Acetyl-CoA => Citrate. Citrate + CoA <=> Acetyl-CoA + H2O + Oxaloacetate (R00351, EC 2.3.3.1). Catalysed by citrate synthase: OSTLU_24535, OSTLU_37633.
2. Citrate => Isocitrate. Citrate <=> cis-Aconitate + H2O (R01325, EC 4.2.1.3). Catalysed by aconitate hydratase 2 / 2-methylisocitrate dehydratase: acnB (OSTLU_119573). Then: Isocitrate <=> cis-Aconitate + H2O (R01900, EC 4.2.1.3). Catalysed by aconitate hydratase 2 / 2-methylisocitrate dehydratase: acnB. Alternatively: Citrate <=> Isocitrate (R01324, EC 4.2.1.3). Catalysed by aconitate hydratase 2 / 2-methylisocitrate dehydratase: acnB.
3. Isocitrate => 2-Oxoglutarate. Reaction R01899 then R00268 or R00267 or R00709. No gene is listed for this step.

Further reactions:
- D-erythro-3-Methylmalate => 2-Oxobutanoate. 2-Oxobutanoate + CO2 + NADH + H+ <=> D-erythro-3-Methylmalate + NAD+ (R00994, EC 1.1.1.85). Catalysed by 3-isopropylmalate dehydrogenase: OSTLU_29616.
- L-Aspartate => 4-Phospho-L-aspartate. ATP + L-Aspartate <=> ADP + 4-Phospho-L-aspartate (R00480, EC 2.7.2.4). Catalysed by aspartate kinase: OSTLU_44504.
- 4-Phospho-L-aspartate => L-Aspartate 4-semialdehyde. L-Aspartate 4-semialdehyde + Orthophosphate + NADP+ <=> 4-Phospho-L-aspartate + NADPH + H+ (R02291, EC 1.2.1.11). Catalysed by aspartate-semialdehyde dehydrogenase: OSTLU_28856.
- 2-Oxoglutarate <=> L-Glutamate. L-Alanine + 2-Oxoglutarate <=> Pyruvate + L-Glutamate (R00258, EC 2.6.1.2). Catalysed by alanine transaminase: OSTLU_30612.
- Links 2-Oxoglutarate + L-Phenylalanine and L-Glutamate + Phenylpyruvate. L-Phenylalanine + 2-Oxoglutarate <=> Phenylpyruvate + L-Glutamate (R00694, EC 2.6.1.1). Catalysed by aspartate aminotransferase, mitochondrial: OSTLU_31597.
- Links 2-Oxoglutarate + L-Tyrosine and L-Glutamate + 3-(4-Hydroxyphenyl)pyruvate. L-Tyrosine + 2-Oxoglutarate <=> 3-(4-Hydroxyphenyl)pyruvate + L-Glutamate (R00734, EC 2.6.1.1). Catalysed by aspartate aminotransferase, mitochondrial: OSTLU_31597.
- 2-Oxoglutarate => Succinyl-CoA. 2-Oxoglutarate + CoA + NAD+ <=> Succinyl-CoA + CO2 + NADH + H+ (R08549, EC 1.2.1.105). Catalysed by 2-oxoglutarate dehydrogenase E1 component: OSTLU_19841, OSTLU_49109; dihydrolipoyl dehydrogenase: OSTLU_15203, OSTLU_26614; 2-oxoglutarate dehydrogenase E2 component (dihydrolipoamide succinyltransferase): dlsT (OSTLU_119464).
- 2-Oxoadipate => Glutaryl-CoA. 2-Oxoadipate + CoA + NAD+ <=> Glutaryl-CoA + CO2 + NADH + H+ (R01933, EC 1.2.1.-). Catalysed by dihydrolipoyl dehydrogenase: OSTLU_15203, OSTLU_26614; 2-oxoglutarate dehydrogenase E2 component (dihydrolipoamide succinyltransferase): dlsT.
- Pyruvate => Acetyl-CoA. Pyruvate + CoA + NAD+ <=> Acetyl-CoA + CO2 + NADH + H+ (R00209, EC 1.2.1.104). Catalysed by pyruvate dehydrogenase E1 component subunit alpha: OSTLU_29179, OSTLU_37802; pyruvate dehydrogenase E1 component subunit beta: OSTLU_12625; dihydrolipoyl dehydrogenase: OSTLU_15203, OSTLU_26614; pyruvate dehydrogenase E2 component (dihydrolipoyllysine-residue acetyltransferase): OSTLU_2905, OSTLU_31760.
- 3-Methyl-2-oxobutanoic acid => 2-Methylpropanoyl-CoA. 3-Methyl-2-oxobutanoic acid + CoA + NAD+ <=> 2-Methylpropanoyl-CoA + CO2 + NADH + H+ (R01210, EC 1.2.1.25). Catalysed by dihydrolipoyl dehydrogenase: OSTLU_15203, OSTLU_26614.
- 2-Oxobutanoate <=> (S)-2-Aminobutanoate. (S)-2-Aminobutanoate + 2-Oxoglutarate <=> 2-Oxobutanoate + L-Glutamate (R10991, EC 2.6.1.42). Catalysed by branched-chain amino acid aminotransferase: OSTLU_31397, OSTLU_33086.
- (S)-3-Methyl-2-oxopentanoic acid => (S)-2-Methylbutanoyl-CoA. (S)-3-Methyl-2-oxopentanoic acid + CoA + NAD+ <=> (S)-2-Methylbutanoyl-CoA + CO2 + NADH + H+ (R03171, EC 1.2.1.25). Catalysed by dihydrolipoyl dehydrogenase: OSTLU_15203, OSTLU_26614.
- Oxaloacetate <=> L-Aspartate. L-Aspartate + 2-Oxoglutarate <=> Oxaloacetate + L-Glutamate (R00355, EC 2.6.1.1). Catalysed by aspartate aminotransferase, mitochondrial: OSTLU_31597.
- alpha-Isopropylmalate => (2R,3S)-3-Isopropylmalate. (2R,3S)-3-Isopropylmalate <=> alpha-Isopropylmalate (R10170, EC 4.2.1.33). Catalysed by 3-isopropylmalate dehydratase: OSTLU_28677.
- (2R,3S)-3-Isopropylmalate => 4-Methyl-2-oxopentanoate. (2R,3S)-3-Isopropylmalate + NAD+ <=> 4-Methyl-2-oxopentanoate + CO2 + NADH + H+ (R10052, EC 1.1.1.85). Catalysed by 3-isopropylmalate dehydrogenase: OSTLU_29616.
- 4-Methyl-2-oxopentanoate <=> L-Leucine. L-Leucine + 2-Oxoglutarate <=> 4-Methyl-2-oxopentanoate + L-Glutamate (R01090, EC 2.6.1.42). Catalysed by branched-chain amino acid aminotransferase: OSTLU_31397, OSTLU_33086.
- 4-Methyl-2-oxopentanoate => 3-Methylbutanoyl-CoA. 4-Methyl-2-oxopentanoate + CoA + NAD+ <=> 3-Methylbutanoyl-CoA + CO2 + NADH + H+ (R01651, EC 1.2.1.25). Catalysed by dihydrolipoyl dehydrogenase: OSTLU_15203, OSTLU_26614.
- L-Alanine <=> Pyruvate. L-Alanine + Glyoxylate <=> Pyruvate + Glycine (R00369, EC 2.6.1.44). Catalysed by alanine-glyoxylate transaminase / serine-glyoxylate transaminase / serine-pyruvate transaminase: OSTLU_18704.
- Links 2-Oxo-5-methylthiopentanoic acid and Homomethionine. 2-Oxo-5-methylthiopentanoic acid + L-Amino acid <=> Homomethionine + 2-Oxo acid (R08622, EC 2.6.1.-). Catalysed by branched-chain amino acid aminotransferase: OSTLU_31397, OSTLU_33086.
- Links 2-Oxo-6-methylthiohexanoic acid and Dihomomethionine. 2-Oxo-6-methylthiohexanoic acid + L-Amino acid <=> Dihomomethionine + 2-Oxo acid (R08626, EC 2.6.1.-). Catalysed by branched-chain amino acid aminotransferase: OSTLU_31397, OSTLU_33086.

Modules complete in this genome:
- Valine/isoleucine biosynthesis, pyruvate => valine / 2-oxobutanoate => isoleucine (M00019)
- Ornithine biosynthesis, glutamate => ornithine (M00028)
- Citrate cycle, second carbon oxidation, 2-oxoglutarate => oxaloacetate (M00011)
- Leucine biosynthesis, 2-oxoisovalerate => 2-oxoisocaproate (M00432)
- Pyruvate oxidation, pyruvate => acetyl-CoA (M00307)
